AGORA2 Lachnospira multipara MC2003: Pyrimidine catabolism
Organism: Lachnospira multipara MC2003
7 reactions and 6 genes.
Reactions are grouped by the subsystem they have in other AGORA2 strains.

1. DCMP Deaminase, EC 3.5.4.12
   dCMP + H2O + H+ ⇌ dUMP + Ammonium  (cytoplasm)
   Genes: T520_RS0100135

2. Deoxycytidine Deaminase, EC 3.5.4.5
   Deoxycytidine + H2O + H+ → Deoxyuridine + Ammonium  (cytoplasm)
   Genes: T520_RS13810

3. DUTP Diphosphatase, EC 3.6.1.-, 3.6.1.23, 3.6.1.9
   dUTP + H2O → dUMP + H+ + Diphosphate  (cytoplasm)
   Genes: T520_RS0102875

4. P1,P4-Bis(5-nucleosyl)-tetraphosphate nucleotidohydrolase, EC 3.6.1.17
   H2O + P1,P4-Bis(5-uridyl) tetraphosphate; UppppU ⇌ 2 H+ + UMP + UTP  (cytoplasm)
   Genes: T520_RS0107860

5. Cytidine Deaminase, EC 3.5.4.5
   Cytidine + H2O + H+ → Ammonium + Uridine  (cytoplasm)
   Genes: T520_RS13810

6. Pyrimidine-Nucleoside Phosphorylase (Uracil), EC 2.4.2.2, 2.4.2.3
   phosphate + Uridine ⇌ alpha-D-Ribose 1-phosphate + uracil  (cytoplasm)
   Genes: T520_RS0104005 or T520_RS0100435

7. pyrimidine nucleoside phosphorylase cytosine, EC 2.4.2.2
   cytosine + alpha-D-Ribose 1-phosphate ⇌ Cytidine + phosphate  (cytoplasm)
   Genes: T520_RS0104005

Genes: T520_RS13810, T520_RS0100135, T520_RS0102875, T520_RS0104005, T520_RS0100435, T520_RS0107860